EMBL GEMs Muribaculum intestinale YL27: Folate Metabolism
Organism: Muribaculum intestinale YL27
14 reactions and 14 genes.
The model file names no subsystems; reactions are grouped by the subsystem or pathway that their identifiers have in BiGG, VMH, KEGG or MetaCyc, so a group may be only a fragment of its pathway.

reaction | equation | compartment | EC | gene rule | PMID
AKP1: Alkaline phosphatase  Dihydroneopterin | 2-Amino-4-hydroxy-6-(erythro-1,2,3-trihydroxypropyl)dihydropteridine triphosphate + 3 H2O => Dihydroneopterin + 2 H+ + 3 Phosphate | cytosol | 3.1.3.1 | A4V02_RS00400 [WP_068959757_1] | -
FOLR2: Folate reductase | Nicotinamide adenine dinucleotide phosphate - reduced + Folate => 7,8-Dihydrofolate + Nicotinamide adenine dinucleotide phosphate | cytosol | 1.5.1.3 | A4V02_RS12035 [WP_068961635_1] | -
GCALDD: Glycolaldehyde dehydrogenase | Glycolaldehyde + H2O + Nicotinamide adenine dinucleotide => Glycolate + 2 H+ + Nicotinamide adenine dinucleotide - reduced | cytosol | 1.2.1.21 | - | -
HPPK: 2-amino-4-hydroxy-6-hydroxymethyldihydropteridine diphosphokinase | ATP + 2 Amino 4 hydroxy 6 hydroxymethyl 7 8 dihydropteridine => AMP + H+ + 2 Amino 4 hydroxy 6 hydroxymethyl 7 8 dihydropteridine diphosphate | cytosol | - | folK [WP_068961305_1] | -
FOLD3: Dihydropteroate synthase | 4-Aminobenzoate + 2 Amino 4 hydroxy 6 hydroxymethyl 7 8 dihydropteridine diphosphate => Dihydropteroate + Diphosphate | cytosol | 2.5.1.15 | folP [WP_068960786_1] | -
FOMETRi: Aminomethyltransferase | 5-Formyltetrahydrofolate + H+ => H2O + 5,10-Methenyltetrahydrofolate | cytosol | 2.1.2.10 | A4V02_RS00885 [WP_068959836_1] | -
MTHFC: Methenyltetrahydrofolate cyclohydrolase | H2O + 5,10-Methenyltetrahydrofolate <=> 10-Formyltetrahydrofolate + H+ | cytosol | 3.5.4.9 | folD [WP_068960648_1] | -
FTHFD: Formyltetrahydrofolate deformylase | 10-Formyltetrahydrofolate + H2O => Formate + H+ + 5,6,7,8-Tetrahydrofolate | cytosol | 3.5.1.10 | purU [WP_068962022_1] | -
FTHFLi: Formate-tetrahydrofolate ligase | ATP + Formate + 5,6,7,8-Tetrahydrofolate => 10-Formyltetrahydrofolate + ADP + Phosphate | cytosol | 6.3.4.3 | folD [WP_068960648_1] | -
GLYCL: Glycine Cleavage System | Glycine + Nicotinamide adenine dinucleotide + 5,6,7,8-Tetrahydrofolate => CO2 + 5,10-Methylenetetrahydrofolate + Nicotinamide adenine dinucleotide - reduced + Ammonium | cytosol | 2.1.2.10 | A4V02_RS05945 [WP_068960642_1] and gcvPB [WP_068960643_1] and gcvPA [WP_068960644_1] and gcvH [WP_068960645_1] and WP_068962032.1 | -
MTHFD: Methylenetetrahydrofolate dehydrogenase (NADP) | 5,10-Methylenetetrahydrofolate + Nicotinamide adenine dinucleotide phosphate <=> 5,10-Methenyltetrahydrofolate + Nicotinamide adenine dinucleotide phosphate - reduced | cytosol | 1.5.1.5 | folD [WP_068960648_1] | -
THFAT: Tetrahydrofolate aminomethyltransferase | H2O + 5,10-Methenyltetrahydrofolate => 5-Formyltetrahydrofolate + H+ | cytosol | 2.1.2.10 | glyA [WP_068961560_1] | -
FTHFCL: 5 formethyltetrahydrofolate cyclo ligase | 5-Formyltetrahydrofolate + ATP => ADP + 5,10-Methenyltetrahydrofolate + Phosphate | cytosol | 6.3.3.2 | A4V02_RS00885 [WP_068959836_1] | -
MTHFR3: 5 10 methylenetetrahydrofolatereductase  NADPH | 2 H+ + 5,10-Methylenetetrahydrofolate + Nicotinamide adenine dinucleotide phosphate - reduced => 5-Methyltetrahydrofolate + Nicotinamide adenine dinucleotide phosphate | cytosol | 1.5.1.20 | metF [WP_068960833_1] | -